Folate biosynthesis in Lacticaseibacillus rhamnosus
Subsystem of Lactobacillus rhamnosus strain 943_LRHA (Tjmoutinho/Lactobacillus), a genome-scale metabolic model of Lacticaseibacillus rhamnosus. It holds 4 reactions and 2 genes.
The model file names no subsystems; reactions are grouped by the subsystem or pathway that their identifiers have in BiGG, VMH, KEGG or MetaCyc, so a group may be only a fragment of its pathway.

reaction | equation | compartment | EC | gene rule | PMID
5,6,7,8-tetrahydrobiopterin:NAD+ oxidoreductase | NADH + H+ + Dihydrobiopterin <=> NAD + Tetrahydrobiopterin | cytosol | 1.5.1.34, 1.6.99.7 | 47715__SBML_DOTvSBML_DOT__peg_._1596 | -
5,6,7,8-tetrahydrobiopterin:NADP+ oxidoreductase | NADPH + H+ + Dihydrobiopterin <=> NADP + Tetrahydrobiopterin | cytosol | 1.5.1.34 | 47715__SBML_DOTvSBML_DOT__peg_._1596 | -
7,8-dihydropteroate:L-glutamate ligase (ADP-forming) | ATP + L-Glutamate + Dihydropteroate => ADP + Phosphate + H+ + Dihydrofolate | cytosol | 6.3.2.12, 6.3.2.17 | 47715__SBML_DOTvSBML_DOT__peg_._658 and 47715__SBML_DOTvSBML_DOT__peg_._658 | -
Tetrahydrofolate:L-glutamate gamma-ligase (ADP-forming) | ATP + L-Glutamate + Tetrahydrofolate => ADP + Phosphate + H+ + THF-L-glutamate | cytosol | 6.3.2.17 | 47715__SBML_DOTvSBML_DOT__peg_._658 and 47715__SBML_DOTvSBML_DOT__peg_._658 | -

Genes: 47715__SBML_DOTvSBML_DOT__peg_._1596, 47715__SBML_DOTvSBML_DOT__peg_._658